Streptomycin biosynthesis in Hoylesella timonensis 4401737 = DSM 22865 = JCM 15640
Subsystem of 1122992.3 (emmamglass/bacterialvaginosis_interactions), a genome-scale metabolic model of Hoylesella timonensis 4401737 = DSM 22865 = JCM 15640. It holds 5 reactions and 11 genes.
The model file names no subsystems; reactions are grouped by the subsystem or pathway that their identifiers have in BiGG, VMH, KEGG or MetaCyc, so a group may be only a fragment of its pathway.
Gene identifiers with a prefix, such as parc:CI960_06515, appear to be sequence matches in KEGG and can belong to other species.

- ATP + D-Glucose ⇌ D-glucose-6-phosphate + ADP + H+ in the cytosol. Hexokinase (EC 2.7.1.1, 2.7.1.2), encoded by parc:CI960_06515 or pro:HMPREF0669_01079 or amt:Amet_4121 or myl:C3E77_01360 or poc:NCTC13071_01920.
- Glucose-1-phosphate + TTP ⇌ dTDPglucose + PPi in the cytosol. Dttp:Alpha-D-Glucose-1-Phosphate Thymidylyltransferase (EC 2.7.7.24), encoded by halr:EFA46_009355 or xyl:ET495_09035 or pmz:HMPREF0659_A5611.
- dTDPglucose → H2O + dTDP-4-oxo-6-deoxy-D-glucose in the cytosol. Dtdp-Glucose 4,6-Dehydratase (EC 4.2.1.46), encoded by pit:PIN17_A1761.
- dTDP-4-oxo-6-deoxy-D-glucose ⇌ dTDP-4-oxo-L-rhamnose in the cytosol. dTDP-4-dehydro-6-deoxy-D-glucose 3,5-epimerase (EC 5.1.3.13), encoded by poc:NCTC13071_01394.
- dTDP-4-oxo-L-rhamnose + NADPH + H+ ⇌ dTDP-rhamnose + NADP in the cytosol. Dtdp-4-Dehydrorhamnose Reductase (EC 1.1.1.133), encoded by peo:AS203_03725.